Phenylalanine metabolism in an organism or community that the file does not name
Subsystem of allOutput (diCenzo-GC/S_meliloti_pSymA_swapping), a genome-scale metabolic model of an organism or community that the file does not name. It holds 6 reactions and 10 genes.
The model file names no subsystems; reactions are grouped by the subsystem or pathway that their identifiers have in BiGG, VMH, KEGG or MetaCyc, so a group may be only a fragment of its pathway.

reaction | equation | compartment | EC | gene rule | PMID
rxn00598: Succinyl-CoA:acetyl-CoA C-acyltransferase | Acetyl-CoA + Succinyl-CoA ⇌ CoA + 3-Oxoadipyl-CoA | cytosol | 2.3.1.-, 2.3.1.16, 2.3.1.174 | Annotation_Ak83.CDS.9719 | -
rxn04750_c0: (S)-3-hydroxyacyl-CoA:NAD+ oxidoreductase | NAD + (3S)-3-Hydroxyadipyl-CoA ⇌ NADH + H+ + 3-Oxoadipyl-CoA | cytosol | 1.1.1.157, 1.1.1.35 | (Annotation_Ak83.CDS.13039 or Annotation_Ak83.CDS.10995) and Annotation_Ak83.CDS.10995 | -
rxn00493_c0: L-Phenylalanine:2-oxoglutarate aminotransferase | 2-Oxoglutarate + L-Phenylalanine ⇌ L-Glutamate + Phenylpyruvate | cytosol | 2.6.1.1, 2.6.1.5, 2.6.1.57 | Annotation_Ak83.CDS.14074 and (Annotation_Ak83.CDS.11580 or Annotation_Ak83.CDS.13525) | -
rxn00999_c0: Phenylpyruvate:oxygen oxidoreductase (hydroxylating,decarboxylating) | O2 + Phenylpyruvate → CO2 + 2-Hydroxyphenylacetate | cytosol | 1.13.11.27 | Annotation_Ak83.CDS.13806 or Annotation_Ak83.CDS.9727 | -
rxn00497_c0: L-Phenylalanine carboxy-lyase | H+ + L-Phenylalanine → CO2 + Phenethylamine | cytosol | 4.1.1.28, 4.1.1.53 | Annotation_Ak83.CDS.9964 | -
rxn01840_c0: Phenylacetaldehyde:NAD+ oxidoreductase | NAD + H2O + alpha-Tolualdehyde ⇌ NADH + H+ + PACT | cytosol | 1.2.1.39, 1.2.1.5 | Annotation_Ak83.CDS.8544 | -